One subsystem of model_modified (SysBioChalmers/EnzymeConstrained_humanModels), a genome-scale metabolic model of Homo sapiens: 55 reactions and 2 genes.

1. HMR_2591, EC 2.3.1.21
   CoA + O-acetylcarnitine <=> acetyl-CoA + L-carnitine  (cytosol)
   Genes: CPT1A or CPT1B
   Evidence: PMID 14598172, 2351134, 6361812, 8132483

2. HMR_0159, EC 2.3.1.21
   butyryl-CoA + L-carnitine <=> CoA + O-butanoylcarnitine  (cytosol)
   Genes: CPT1A or CPT1B
   Evidence: PMID 12133002, 4475632, 5810070

3. HMR_2594, EC 2.3.1.21
   CoA + O-propanoylcarnitine <=> L-carnitine + propanoyl-CoA  (cytosol)
   Genes: CPT1A or CPT1B
   Evidence: PMID 12133002, 4475632, 5810070

4. HMR_2599, EC 2.3.1.21
   CoA + malonyl-carnitin <=> L-carnitine + malonyl-CoA  (cytosol)
   Genes: CPT1A or CPT1B
   Evidence: PMID 1735445, 1988962, 2355017, 6361812, 7892212

5. Carnitine O-Palmitoyltransferase, EC 2.3.1.21
   CoA + dodecanoylcarnitine <=> lauroyl-CoA + L-carnitine  (cytosol)
   Genes: CPT1A or CPT1B

6. HMR_2605, EC 2.3.1.21
   CoA + tridecanoylcarnitine <=> L-carnitine + tridecanoyl-CoA  (cytosol)
   Genes: CPT1A or CPT1B

7. Carnitine O-Palmitoyltransferase, EC 2.3.1.21
   CoA + tetradecanoylcarnitine <=> L-carnitine + myristoyl-CoA  (cytosol)
   Genes: CPT1A or CPT1B

8. Carnitine O-Palmitoyltransferase, EC 2.3.1.21
   (9E)-tetradecenoyl-CoA + L-carnitine <=> CoA + tetradecenoylcarnitine(5)  (cytosol)
   Genes: CPT1A or CPT1B

9. HMR_2614, EC 2.3.1.21
   (7Z)-tetradecenoyl-CoA + L-carnitine <=> CoA + tetradecenoylcarnitine(7)  (cytosol)
   Genes: CPT1A or CPT1B

10. Carnitine O-Palmitoyltransferase, EC 2.3.1.21
   5-tetradecenoyl-CoA + L-carnitine <=> CoA + tetradecenoylcarnitine(9)  (cytosol)
   Genes: CPT1A or CPT1B

11. HMR_2623, EC 2.3.1.21
   CoA + pentadecanoylcarnitine <=> L-carnitine + pentadecanoyl-CoA  (cytosol)
   Genes: CPT1A or CPT1B

12. HMR_2626, EC 2.3.1.21
   CoA + L-palmitoylcarnitine <=> L-carnitine + palmitoyl-CoA  (cytosol)
   Genes: CPT1A or CPT1B
   Evidence: PMID 1735445, 1988962, 2355017, 6361812, 7892212, 14517221, 9691089, 11790793, 14711372, 11356169, 9344464

13. Carnitine O-Palmitoyltransferase, EC 2.3.1.21
   7-hexadecenoyl-CoA + L-carnitine <=> CoA + hexadecenoylcarnitine(9)  (cytosol)
   Genes: CPT1A or CPT1B

14. HMR_2636, EC 2.3.1.21
   CoA + palmitoleoyl-carnitine <=> L-carnitine + palmitoleoyl-CoA  (cytosol)
   Genes: CPT1A or CPT1B
   Evidence: PMID 1735445, 1988962, 2355017, 6361812, 7892212

15. HMR_2642, EC 2.3.1.21
   CoA + heptadecanoylcarnitine <=> heptadecanoyl-CoA + L-carnitine  (cytosol)
   Genes: CPT1A or CPT1B

16. Carnitine O-Palmitoyltransferase, EC 2.3.1.21
   (10Z)-heptadecenoyl-CoA + L-carnitine <=> CoA + heptadecenoylcarnitine(7)  (cytosol)
   Genes: CPT1A or CPT1B

17. Carnitine O-Palmitoyltransferase, EC 2.3.1.21
   9-heptadecenoyl-CoA + L-carnitine <=> CoA + heptadecenoylcarnitine(8)  (cytosol)
   Genes: CPT1A or CPT1B

18. HMR_2654, EC 2.3.1.21
   CoA + stearoylcarnitine <=> L-carnitine + stearoyl-CoA  (cytosol)
   Genes: CPT1A or CPT1B

19. Carnitine O-Palmitoyltransferase, EC 2.3.1.21
   (13Z)-octadecenoyl-CoA + L-carnitine <=> CoA + octadecenoylcarnitine(5)  (cytosol)
   Genes: CPT1A or CPT1B

20. HMR_2660, EC 2.3.1.21
   CoA + octadecenoylcarnitine(7) <=> cis-vaccenoyl-CoA + L-carnitine  (cytosol)
   Genes: CPT1A or CPT1B

21. HMR_2663, EC 2.3.1.21
   CoA + L-oleoylcarnitine <=> L-carnitine + oleoyl-CoA  (cytosol)
   Genes: CPT1A or CPT1B
   Evidence: PMID 1735445, 1988962, 2355017, 6361812, 7892212

22. Carnitine O-Palmitoyltransferase, EC 2.3.1.21
   (9E)-octadecenoyl-CoA + L-carnitine <=> (9E)-octadecenoylcarnitine + CoA  (cytosol)
   Genes: CPT1A or CPT1B

23. Carnitine O-Palmitoyltransferase, EC 2.3.1.21
   (7Z)-octadecenoyl-CoA + L-carnitine <=> CoA + octadecenoylcarnitine(11)  (cytosol)
   Genes: CPT1A or CPT1B

24. HMR_2672, EC 2.3.1.21
   (6Z,9Z)-octadecadienoyl-CoA + L-carnitine <=> (6Z,9Z)-octadecadienoylcarnitine + CoA  (cytosol)
   Genes: CPT1A or CPT1B

25. Carnitine O-Palmitoyltransferase, EC 2.3.1.21
   CoA + nonadecanoylcarnitine <=> L-carnitine + nonadecanoyl-CoA  (cytosol)
   Genes: CPT1A or CPT1B

26. HMR_2678, EC 2.3.1.21
   CoA + eicosanoylcarnitine <=> eicosanoyl-CoA + L-carnitine  (cytosol)
   Genes: CPT1A or CPT1B

27. Carnitine O-Palmitoyltransferase, EC 2.3.1.21
   (13Z)-eicosenoyl-CoA + L-carnitine <=> CoA + eicosenoylcarnitine(7)  (cytosol)
   Genes: CPT1A or CPT1B

28. Carnitine O-Palmitoyltransferase, EC 2.3.1.21
   (11Z)-eicosenoyl-CoA + L-carnitine <=> CoA + eicosenoylcarnitine(9)  (cytosol)
   Genes: CPT1A or CPT1B

29. Carnitine O-Palmitoyltransferase, EC 2.3.1.21
   9-eicosenoyl-CoA + L-carnitine <=> CoA + eicosenoylcarnitine(11)  (cytosol)
   Genes: CPT1A or CPT1B

30. Carnitine O-Palmitoyltransferase, EC 2.3.1.21
   (8Z,11Z)-eicosadienoyl-CoA + L-carnitine <=> (8Z,11Z)-eicosadienoylcarnitine + CoA  (cytosol)
   Genes: CPT1A or CPT1B

31. Carnitine O-Palmitoyltransferase, EC 2.3.1.21
   (5Z,8Z,11Z)-eicosatrienoyl-CoA + L-carnitine <=> (5Z,8Z,11Z)-eicosatrienoylcarnitine + CoA  (cytosol)
   Genes: CPT1A or CPT1B

32. Carnitine O-Palmitoyltransferase, EC 2.3.1.21
   CoA + heneicosanoylcarnitine <=> heneicosanoyl-CoA + L-carnitine  (cytosol)
   Genes: CPT1A or CPT1B

33. Carnitine O-Palmitoyltransferase, EC 2.3.1.21
   CoA + docosanoylcarnitine <=> docosanoyl-CoA + L-carnitine  (cytosol)
   Genes: CPT1A or CPT1B

34. Carnitine O-Palmitoyltransferase, EC 2.3.1.21
   (13Z)-docosenoyl-CoA + L-carnitine <=> CoA + docosenoylcarnitine  (cytosol)
   Genes: CPT1A or CPT1B

35. Carnitine O-Palmitoyltransferase, EC 2.3.1.21
   (11Z)-docosenoyl-CoA + L-carnitine <=> CoA + docosenoylcarnitine(11)  (cytosol)
   Genes: CPT1A or CPT1B

36. Carnitine O-Palmitoyltransferase, EC 2.3.1.21
   CoA + octadecatrienoylcarnitine <=> L-carnitine + linolenoyl-CoA  (cytosol)
   Genes: CPT1A or CPT1B

37. HMR_2714, EC 2.3.1.21
   (6Z,9Z,12Z,15Z)-octadecatetraenoyl-CoA + L-carnitine <=> (6Z,9Z,12Z,15Z)-octadecatetraenoylcarnitine + CoA  (cytosol)
   Genes: CPT1A or CPT1B

38. HMR_2717, EC 2.3.1.21
   (8Z,11Z,14Z,17Z)-eicosatetraenoyl-CoA + L-carnitine <=> (8Z,11Z,14Z,17Z)-eicosatetraenoylcarnitine + CoA  (cytosol)
   Genes: CPT1A or CPT1B

39. HMR_2720, EC 2.3.1.21
   (5Z,8Z,11Z,14Z,17Z)-eicosapentaenoyl-CoA + L-carnitine <=> (5Z,8Z,11Z,14Z,17Z)-eicosapentaenoylcarnitine + CoA  (cytosol)
   Genes: CPT1A or CPT1B

40. HMR_2726, EC 2.3.1.21
   (7Z,10Z,13Z,16Z,19Z)-docosapentaenoyl-CoA + L-carnitine <=> (7Z,10Z,13Z,16Z,19Z)-docosapentaenoylcarnitine + CoA  (cytosol)
   Genes: CPT1A or CPT1B

41. HMR_2730, EC 2.3.1.21
   (4Z,7Z,10Z,13Z,16Z,19Z)-docosahexaenoyl-CoA + L-carnitine <=> CoA + docosahexaenoylcarnitine  (cytosol)
   Genes: CPT1A or CPT1B

42. Carnitine O-Palmitoyltransferase, EC 2.3.1.21
   (11Z,14Z,17Z)-eicosatrienoyl-CoA + L-carnitine <=> (11Z,14Z,17Z)-eicosatrienoylcarnitine + CoA  (cytosol)
   Genes: CPT1A or CPT1B

43. Carnitine O-Palmitoyltransferase, EC 2.3.1.21
   13,16,19-docosatrienoyl-CoA + L-carnitine <=> 13,16,19-docosatrienoylcarnitine + CoA  (cytosol)
   Genes: CPT1A or CPT1B

44. Carnitine O-Palmitoyltransferase, EC 2.3.1.21
   10,13,16,19-docosatetraenoyl-CoA + L-carnitine <=> 10,13,16,19-docosatetraenoylcarnitine + CoA  (cytosol)
   Genes: CPT1A or CPT1B

45. HMR_2742, EC 2.3.1.21
   CoA + linoleic-carnitine <=> L-carnitine + linoleoyl-CoA  (cytosol)
   Genes: CPT1A or CPT1B
   Evidence: PMID 1735445, 1988962, 2355017, 6361812, 7892212

46. HMR_2746, EC 2.3.1.21
   CoA + gamma-linolenoylcarnitine <=> gamma-linolenoyl-CoA + L-carnitine  (cytosol)
   Genes: CPT1A or CPT1B

47. HMR_2752, EC 2.3.1.21
   CoA + eicosatrienoylcarnitine <=> dihomo-gamma-linolenoyl-CoA + L-carnitine  (cytosol)
   Genes: CPT1A or CPT1B

48. HMR_2755, EC 2.3.1.21
   arachidonyl-carnitine + CoA <=> arachidonyl-CoA + L-carnitine  (cytosol)
   Genes: CPT1A or CPT1B
   Evidence: PMID 1735445, 1988962, 2355017, 6361812, 7892212

49. HMR_2759, EC 2.3.1.21
   (7Z,10Z,13Z,16Z)-docosatetraenoyl-CoA + L-carnitine <=> CoA + ocosatetraenoylcarnitine  (cytosol)
   Genes: CPT1A or CPT1B

50. HMR_2762, EC 2.3.1.21
   (4Z,7Z,10Z,13Z,16Z)-docosapentaenoyl-CoA + L-carnitine <=> (4Z,7Z,10Z,13Z,16Z)-docosapentaenoylcarnitine + CoA  (cytosol)
   Genes: CPT1A or CPT1B

51. Carnitine O-Palmitoyltransferase, EC 2.3.1.21
   (11Z,14Z)-eicosadienoyl-CoA + L-carnitine <=> CoA + eicosadienoylcarnitine  (cytosol)
   Genes: CPT1A or CPT1B

52. Carnitine O-Palmitoyltransferase, EC 2.3.1.21
   (13Z,16Z)-docosadienoyl-CoA + L-carnitine <=> (13Z,16Z)-docosadienoylcarnitine + CoA + H+  (cytosol)
   Genes: CPT1A or CPT1B

53. Carnitine O-Palmitoyltransferase, EC 2.3.1.21
   10,13,16-docosatrienoyl-CoA + L-carnitine <=> 10,13,16-docosatrienoylcarnitine + CoA  (cytosol)
   Genes: CPT1A or CPT1B

54. HMR_2877, EC 2.3.1.21
   12,15,18,21-tetracosatetraenoyl-CoA + L-carnitine <=> 12,15,18,21-tetracosatetraenoylcarnitine + CoA  (cytosol)
   Genes: CPT1A or CPT1B

55. HMR_3032, EC 2.3.1.21
   CoA + L-octanoylcarnitine <=> L-carnitine + octanoyl-CoA  (cytosol)
   Genes: CPT1A or CPT1B
   Evidence: PMID 1735445, 1988962, 2355017, 6361812, 7892212

Subsystem: Carnitine shuttle (cytosolic)